One subsystem of E. coli iJR904 (bioasp/meneco-pp), a genome-scale metabolic model of an organism or community that the file does not name: 13 reactions.
The model file names no subsystems; reactions are grouped by the subsystem or pathway that their identifiers have in BiGG, VMH, KEGG or MetaCyc, so a group may be only a fragment of its pathway.

1. Aconitate hydratase, EC 4.2.1.3
   Citrate <=> Isocitrate  (cytosol)

2. Isocitrate dehydrogenase (NADP), EC 1.1.1.42
   Isocitrate + Nicotinamide adenine dinucleotide phosphate <=> CO2 + 2-Oxoglutarate + Nicotinamide adenine dinucleotide phosphate - reduced  (cytosol)

3. 2-Oxogluterate dehydrogenase, EC 1.2.1.52, 1.2.4.2, 1.8.1.4
   2-Oxoglutarate + Coenzyme A + Nicotinamide adenine dinucleotide => CO2 + Succinyl-CoA + Nicotinamide adenine dinucleotide - reduced  (cytosol)

4. Succinyl-CoA synthetase (ADP-forming), EC 6.2.1.5
   ATP C10H12N5O13P3 + Coenzyme A + Succinate <=> ADP C10H12N5O10P2 + Succinyl-CoA + Phosphate  (cytosol)

5. Citrate lyase, EC 4.1.3.6
   Citrate => Acetate + Oxaloacetate  (cytosol)

6. Citrate synthase, EC 2.3.3.1, 2.3.3.16, 2.3.3.3
   Acetyl-CoA + H2O + Oxaloacetate => H+ + Citrate + Coenzyme A  (cytosol)

7. Malate dehydrogenase, EC 1.1.1.299, 1.1.1.37
   mal-L + Nicotinamide adenine dinucleotide <=> H+ + Oxaloacetate + Nicotinamide adenine dinucleotide - reduced  (cytosol)

8. Fumarate reductase
   Fumarate + Menaquinol 8 => Succinate + Menaquinone 8  (cytosol)

9. Malate dehydrogenase (menaquinone 8 as acceptor)
   mal-L + Menaquinone 8 => Menaquinol 8 + Oxaloacetate  (cytosol)

10. SUCD1i
   Flavin adenine dinucleotide oxidized + Succinate => Flavin adenine dinucleotide reduced + Fumarate  (cytosol)

11. Fumarate reductase, EC 1.3.99.1
   2-Demethylmenaquinol 8 + Fumarate => Succinate + 2-Demethylmenaquinone 8  (cytosol)

12. Fumarase, EC 4.2.1.2
   Fumarate + H2O <=> mal-L  (cytosol)

13. Malate dehydrogenase (ubiquinone 8 as acceptor)
   mal-L + Ubiquinone-8 => Ubiquinol-8 + Oxaloacetate  (cytosol)

Subsystem: Citric Acid Cycle